AGORA2 Acinetobacter baumannii NIPH 80: Purine catabolism
Organism: Acinetobacter baumannii NIPH 80
13 reactions and 13 genes.

1. 5aizc decarboxylase (5AIZCDC), EC 4.1.1.21
   5-amino-1-(5-phospho-D-ribosyl)imidazole-4-carboxylate + proton → 5-amino-1-(5-phospho-D-ribosyl)imidazole + Carbon dioxide  (cytosol)
   Genes: (F913_RS08740 and F913_RS08735) or F913_RS08735 or F913_RS08740

2. Adenosine Deaminase (ADA), EC 3.5.4.4
   Adenosine + Water + proton → Inosine + Ammonium  (cytosol)
   Genes: F913_RS19240 or F913_RS21325

3. Purine-Nucleoside Phosphorylase (Inosine) (PUNP5), EC 2.4.2.1, 2.4.2.15
   Inosine + hydrogenphosphate ⇌ Hypoxanthine + alpha-D-Ribose 1-phosphate  (cytosol)
   Genes: F913_RS05050

4. Purine-Nucleoside Phosphorylase (Deoxyinosine) (PUNP6), EC 2.4.2.1, 2.4.2.4
   Deoxyinosine + hydrogenphosphate ⇌ 2-Deoxy-D-ribose 1-phosphate + Hypoxanthine  (cytosol)
   Genes: F913_RS05050

5. Purine-Nucleoside Phosphorylase (Deoxyadenosine) (PUNP2), EC 2.4.2.1
   2-deoxyadenosine + hydrogenphosphate ⇌ 2-Deoxy-D-ribose 1-phosphate + Adenine  (cytosol)
   Genes: F913_RS05050

6. Purine-Nucleoside Phosphorylase (Deoxyguanosine) (PUNP4), EC 2.4.2.1, 2.4.2.4
   Deoxyguanosine + hydrogenphosphate ⇌ 2-Deoxy-D-ribose 1-phosphate + Guanine  (cytosol)
   Genes: F913_RS05050

7. Guanine Deaminase (GUAD), EC 3.5.4.3
   Guanine + Water + proton → Ammonium + Xanthine  (cytosol)
   Genes: F913_RS08785

8. xanthine phosphoribosyltransferase (XPPT), EC 2.4.2.22, 2.4.2.8
   5-Phospho-alpha-D-ribose 1-diphosphate + Xanthine → Diphosphate + Xanthosine 5-phosphate  (cytosol)
   Genes: F913_RS08795 or F913_RS06955

9. Xanthine:NAD+ Oxidoreductase (r0502), EC 1.17.1.4
   Water + Nicotinamide adenine dinucleotide + Xanthine → proton + Nicotinamide adenine dinucleotide - reduced + Urate  (cytosol)
   Genes: F913_RS12420 and F913_RS12425 and F913_RS12420

10. Purine-Nucleoside Phosphorylase (Guanosine) (PUNP3), EC 2.4.2.1, 2.4.2.15
   Guanosine + hydrogenphosphate ⇌ Guanine + alpha-D-Ribose 1-phosphate  (cytosol)
   Genes: F913_RS05050

11. Allantoate amidinohydrolase (ALLTAH), EC 3.5.3.4
   allantoate + Water ⇌ (-)-Ureidoglycolate + Urea  (cytosol)
   Genes: F913_RS05340

12. (S)(+)-Allantoin racemase (ALLTNR)
   Allantoin ⇌ (R)-Allantoin  (cytosol)
   Genes: F913_RS17410

13. 5-Nucleotidase (IMP) (NTD11), EC 3.1.3.5, 3.1.3.99
   Water + IMP → Inosine + hydrogenphosphate  (cytosol)
   Genes: F913_RS15915

Genes: F913_RS08740, F913_RS08735, F913_RS19240, F913_RS21325, F913_RS05340, F913_RS17410, F913_RS08785, F913_RS15915, F913_RS05050, F913_RS08795, F913_RS06955, F913_RS12420, F913_RS12425